Pathway: Pyrimidine metabolism - Agaricus bisporus var. bisporus H97
KEGG pathway abv00240
Organism: Agaricus bisporus var. bisporus H97 (Eukaryotes > Fungi > Basidiomycetes > Agaricomycetes)
Genes are placed on KEGG's reference pathway by orthology. The organism may not use every step.
Class: Metabolism > Nucleotide metabolism

De novo pyrimidine biosynthesis, glutamine (+ PRPP) => UMP (module M00051, complete in this genome):
(1) L-Glutamine => Carbamoyl phosphate. 2 ATP + L-Glutamine + HCO3- + H2O <=> 2 ADP + Orthophosphate + L-Glutamate + Carbamoyl phosphate (R00575, EC 6.3.5.5). Catalysed by carbamoyl-phosphate synthase large subunit: AGABI2DRAFT_192773 (AGABI2DRAFT192773); carbamoyl-phosphate synthase small subunit: AGABI2DRAFT_70203 (AGABI2DRAFT70203); carbamoyl-phosphate synthase / aspartate carbamoyltransferase: AGABI2DRAFT_188488 (AGABI2DRAFT188488).
(2) Carbamoyl phosphate => N-Carbamoyl-L-aspartate. Carbamoyl phosphate + L-Aspartate <=> Orthophosphate + N-Carbamoyl-L-aspartate (R01397, EC 2.1.3.2). Catalysed by carbamoyl-phosphate synthase / aspartate carbamoyltransferase: AGABI2DRAFT_188488.
(3) N-Carbamoyl-L-aspartate <=> (S)-Dihydroorotate. (S)-Dihydroorotate + H2O <=> N-Carbamoyl-L-aspartate (R01993, EC 3.5.2.3). Catalysed by dihydroorotase: AGABI2DRAFT_219358 (AGABI2DRAFT219358).
(4) (S)-Dihydroorotate <=> Orotate. (S)-Dihydroorotate + Fumarate <=> Orotate + Succinate (R01867, EC 1.3.98.1). Catalysed by dihydroorotate dehydrogenase (fumarate): AGABI2DRAFT_214748 (AGABI2DRAFT214748). Alternatively: (S)-Dihydroorotate + Quinone <=> Orotate + Hydroquinone (R01868, EC 1.3.5.2). Catalysed by dihydroorotate dehydrogenase: AGABI2DRAFT_206093 (AGABI2DRAFT206093).
(5) Orotate + 5-Phospho-alpha-D-ribose 1-diphosphate <=> Orotidine 5'-phosphate. Orotidine 5'-phosphate + Diphosphate <=> Orotate + 5-Phospho-alpha-D-ribose 1-diphosphate (R01870, EC 2.4.2.10). Catalysed by orotate phosphoribosyltransferase: AGABI2DRAFT_179965 (AGABI2DRAFT179965).
(6) Orotidine 5'-phosphate => UMP. Orotidine 5'-phosphate <=> UMP + CO2 (R00965, EC 4.1.1.23). Catalysed by orotidine-5'-phosphate decarboxylase: AGABI2DRAFT_184750 (AGABI2DRAFT184750).

Pyrimidine deoxyribonucleotide biosynthesis, UDP => dTTP (module M00938, complete in this genome):
(1) UDP => dUDP. dUDP + Thioredoxin disulfide + H2O <=> Thioredoxin + UDP (R02018, EC 1.17.4.1). Catalysed by ribonucleoside-diphosphate reductase subunit M1: AGABI2DRAFT_223838 (AGABI2DRAFT223838); ribonucleoside-diphosphate reductase subunit M2: AGABI2DRAFT_116955 (AGABI2DRAFT116955), AGABI2DRAFT_191772 (AGABI2DRAFT191772).
(2) dUDP <=> dUTP. ATP + dUDP <=> ADP + dUTP (R02331, EC 2.7.4.6). Catalysed by nucleoside-diphosphate kinase: AGABI2DRAFT_190737 (AGABI2DRAFT190737).
(3) dUTP => dUMP. dUTP + H2O <=> dUMP + Diphosphate (R02100, EC 3.6.1.23). Catalysed by dUTP diphosphatase: AGABI2DRAFT_135213 (AGABI2DRAFT135213).
(4) dUMP => dTMP. dUMP + 5,10-Methylenetetrahydrofolate <=> Dihydrofolate + dTMP (R02101, EC 2.1.1.45). Catalysed by thymidylate synthase: AGABI2DRAFT_194730 (AGABI2DRAFT194730).
(5) dTMP => dTDP. ATP + dTMP <=> ADP + dTDP (R02094, EC 2.7.4.9). Catalysed by dTMP kinase: AGABI2DRAFT_219178 (AGABI2DRAFT219178).
(6) dTDP <=> dTTP. ATP + dTDP <=> ADP + dTTP (R02093, EC 2.7.4.6). Catalysed by nucleoside-diphosphate kinase: AGABI2DRAFT_190737.

Pyrimidine ribonucleotide biosynthesis, UMP => UDP/UTP,CDP/CTP (module M00052, complete in this genome):
(1) UMP <=> UDP. ATP + UMP <=> ADP + UDP (R00158, EC 2.7.4.14). Catalysed by UMP-CMP kinase: AGABI2DRAFT_148855 (AGABI2DRAFT148855).
(2) UDP <=> UTP. ATP + UDP <=> ADP + UTP (R00156, EC 2.7.4.6). Catalysed by nucleoside-diphosphate kinase: AGABI2DRAFT_190737.
(3) UTP => CTP. ATP + UTP + Ammonia <=> ADP + Orthophosphate + CTP (R00571, EC 6.3.4.2). Catalysed by CTP synthase: AGABI2DRAFT_225328 (AGABI2DRAFT225328). Alternatively: ATP + UTP + L-Glutamine + H2O <=> ADP + Orthophosphate + CTP + L-Glutamate (R00573, EC 6.3.4.2). Catalysed by CTP synthase: AGABI2DRAFT_225328.
(4) CTP <=> CDP. ATP + CDP <=> ADP + CTP (R00570, EC 2.7.4.6). Catalysed by nucleoside-diphosphate kinase: AGABI2DRAFT_190737.

Deoxyribonucleotide biosynthesis, ADP/GDP/CDP/UDP => dATP/dGTP/dCTP/dUTP (module M00053, complete in this genome):
(1) ADP => dADP. dADP + Thioredoxin disulfide + H2O <=> Thioredoxin + ADP (R02017, EC 1.17.4.1). Catalysed by ribonucleoside-diphosphate reductase subunit M1: AGABI2DRAFT_223838; ribonucleoside-diphosphate reductase subunit M2: AGABI2DRAFT_116955, AGABI2DRAFT_191772.
(2) dADP => dATP. ATP + dADP <=> ADP + dATP (R01137, EC 2.7.4.6). Catalysed by nucleoside-diphosphate kinase: AGABI2DRAFT_190737.
(3) New starting compound: GDP => dGDP. dGDP + Thioredoxin disulfide + H2O <=> GDP + Thioredoxin (R02019, EC 1.17.4.1). Catalysed by ribonucleoside-diphosphate reductase subunit M1: AGABI2DRAFT_223838; ribonucleoside-diphosphate reductase subunit M2: AGABI2DRAFT_116955, AGABI2DRAFT_191772.
(4) dGDP => dGTP. ATP + dGDP <=> ADP + dGTP (R01857, EC 2.7.4.6). Catalysed by nucleoside-diphosphate kinase: AGABI2DRAFT_190737.
(5) New starting compound: CDP => dCDP. dCDP + Thioredoxin disulfide + H2O <=> Thioredoxin + CDP (R02024, EC 1.17.4.1). Catalysed by ribonucleoside-diphosphate reductase subunit M1: AGABI2DRAFT_223838; ribonucleoside-diphosphate reductase subunit M2: AGABI2DRAFT_116955, AGABI2DRAFT_191772.
(6) dCDP <=> dCTP. ATP + dCDP <=> ADP + dCTP (R02326, EC 2.7.4.6). Catalysed by nucleoside-diphosphate kinase: AGABI2DRAFT_190737.
(7) New starting compound: UDP => dUDP. Reaction R02018 (AGABI2DRAFT_223838, AGABI2DRAFT_116955, AGABI2DRAFT_191772), as in step 1 of module M00938.
(8) dUDP <=> dUTP. Reaction R02331 (AGABI2DRAFT_190737), as in step 2 of module M00938.

Further reactions:
* 3-Oxopropanoate => 3-Hydroxypropanoate. 3-Hydroxypropanoate + NADP+ <=> 3-Oxopropanoate + NADPH + H+ (R09289, EC 1.1.1.-). Catalysed by 3-hydroxy acid dehydrogenase / malonic semialdehyde reductase: AGABI2DRAFT_190499 (AGABI2DRAFT190499).
* Uracil => UMP. UMP + Diphosphate <=> Uracil + 5-Phospho-alpha-D-ribose 1-diphosphate (R00966, EC 2.4.2.9). Catalysed by uracil phosphoribosyltransferase: AGABI2DRAFT_191972 (AGABI2DRAFT191972), AGABI2DRAFT_192132 (AGABI2DRAFT192132).
* UMP => Uridine. UMP + H2O <=> Uridine + Orthophosphate (R00963, EC 3.1.3.5). Catalysed by 5'-nucleotidase: AGABI2DRAFT_216759 (AGABI2DRAFT216759); 5'/3'-nucleotidase: AGABI2DRAFT_193599 (AGABI2DRAFT193599), AGABI2DRAFT_227511 (AGABI2DRAFT227511).
* Uridine => UMP. ATP + Uridine <=> ADP + UMP (R00964, EC 2.7.1.48). Catalysed by uridine kinase: AGABI2DRAFT_201684 (AGABI2DRAFT201684).
* Uracil <=> Pseudouridine 5'-phosphate. Uracil + D-Ribose 5-phosphate <=> Pseudouridine 5'-phosphate + H2O (R01055, EC 4.2.1.70). Catalysed by pseudouridylate synthase / pseudouridine kinase: AGABI2DRAFT_189568 (AGABI2DRAFT189568).
* Uridine => UMP. UTP + Uridine <=> UDP + UMP (R00967). Catalysed by uridine kinase: AGABI2DRAFT_201684.
* Uridine => UMP. GTP + Uridine <=> GDP + UMP (R00968, EC 2.7.1.48). Catalysed by uridine kinase: AGABI2DRAFT_201684.
* Uridine => UMP. ITP + Uridine <=> IDP + UMP (R00970). Catalysed by uridine kinase: AGABI2DRAFT_201684.
* Uridine => Uracil. Uridine + H2O <=> Uracil + D-Ribose (R01080, EC 3.2.2.3). Catalysed by uridine nucleosidase: AGABI2DRAFT_228399 (AGABI2DRAFT228399).
* Uridine <=> Uracil. Uridine + Orthophosphate <=> Uracil + alpha-D-Ribose 1-phosphate (R01876, EC 2.4.2.3). Catalysed by uridine phosphorylase: AGABI2DRAFT_196141 (AGABI2DRAFT196141).
* Uridine => UMP. dGTP + Uridine <=> dGDP + UMP (R01880). Catalysed by uridine kinase: AGABI2DRAFT_201684.
* Uridine => UMP. dTTP + Uridine <=> dTDP + UMP (R02097). Catalysed by uridine kinase: AGABI2DRAFT_201684.
* Uridine => UMP. dCTP + Uridine <=> dCDP + UMP (R02327). Catalysed by uridine kinase: AGABI2DRAFT_201684.
* Uridine => UMP. dUTP + Uridine <=> dUDP + UMP (R02332). Catalysed by uridine kinase: AGABI2DRAFT_201684.
* UDP => UMP. UDP + H2O <=> UMP + Orthophosphate (R00155, EC 3.6.1.5). Catalysed by Golgi apyrase: AGABI2DRAFT_182942 (AGABI2DRAFT182942).
* dUMP => dUDP. ATP + dUMP <=> ADP + dUDP (R02098, EC 2.7.4.9). Catalysed by dTMP kinase: AGABI2DRAFT_219178.
* dUMP => Deoxyuridine. dUMP + H2O <=> Deoxyuridine + Orthophosphate (R02102, EC 3.1.3.5, 3.1.3.89). Catalysed by 5'-nucleotidase: AGABI2DRAFT_216759; 5'/3'-nucleotidase: AGABI2DRAFT_193599, AGABI2DRAFT_227511; 5'-deoxynucleotidase: AGABI2DRAFT_206438 (AGABI2DRAFT206438).
* Deoxyuridine <=> Uracil. Deoxyuridine + Orthophosphate <=> Uracil + 2-Deoxy-D-ribose 1-phosphate (R02484, EC 2.4.2.3). Catalysed by uridine phosphorylase: AGABI2DRAFT_196141.
* dTMP => Thymidine. dTMP + H2O <=> Thymidine + Orthophosphate (R01569, EC 3.1.3.5, 3.1.3.89). Catalysed by 5'-nucleotidase: AGABI2DRAFT_216759; 5'/3'-nucleotidase: AGABI2DRAFT_193599, AGABI2DRAFT_227511; 5'-deoxynucleotidase: AGABI2DRAFT_206438.
* dTDP => dTMP. dTDP + H2O <=> dTMP + Orthophosphate (R02092, EC 3.6.1.5). Catalysed by Golgi apyrase: AGABI2DRAFT_182942.
* dTTP => dTDP. dTTP + H2O <=> dTDP + Orthophosphate (R02095, EC 3.6.1.5). Catalysed by Golgi apyrase: AGABI2DRAFT_182942.
* UTP => UDP. UTP + H2O <=> UDP + Orthophosphate (R00159, EC 3.6.1.5). Catalysed by Golgi apyrase: AGABI2DRAFT_182942.
* Cytidine => CMP. ATP + Cytidine <=> ADP + CMP (R00513, EC 2.7.1.48). Catalysed by uridine kinase: AGABI2DRAFT_201684.
* CMP => Cytidine. CMP + H2O <=> Cytidine + Orthophosphate (R00511, EC 3.1.3.5). Catalysed by 5'-nucleotidase: AGABI2DRAFT_216759; 5'/3'-nucleotidase: AGABI2DRAFT_193599, AGABI2DRAFT_227511.
* Cytidine => CMP. UTP + Cytidine <=> UDP + CMP (R00516). Catalysed by uridine kinase: AGABI2DRAFT_201684.
* CMP <=> CDP. ATP + CMP <=> ADP + CDP (R00512, EC 2.7.4.14). Catalysed by UMP-CMP kinase: AGABI2DRAFT_148855.
* CDP => CMP. CDP + H2O <=> CMP + Orthophosphate (R00514, EC 3.6.1.5). Catalysed by Golgi apyrase: AGABI2DRAFT_182942.
* dCMP => dUMP. dCMP + H2O <=> dUMP + Ammonia (R01663, EC 3.5.4.12). Catalysed by dCMP deaminase: AGABI2DRAFT_113851 (AGABI2DRAFT113851).
* dCMP => Deoxycytidine. dCMP + H2O <=> Deoxycytidine + Orthophosphate (R01664, EC 3.1.3.5, 3.1.3.89). Catalysed by 5'-nucleotidase: AGABI2DRAFT_216759; 5'/3'-nucleotidase: AGABI2DRAFT_193599, AGABI2DRAFT_227511; 5'-deoxynucleotidase: AGABI2DRAFT_206438.
* dCMP <=> dCDP. ATP + dCMP <=> ADP + dCDP (R01665, EC 2.7.4.14). Catalysed by UMP-CMP kinase: AGABI2DRAFT_148855.
* 2'-Deoxy-5-hydroxymethylcytidine-5'-diphosphate => 2'-Deoxy-5-hydroxymethylcytidine-5'-triphosphate. 2'-Deoxy-5-hydroxymethylcytidine-5'-diphosphate + ATP <=> 2'-Deoxy-5-hydroxymethylcytidine-5'-triphosphate + ADP (R00139, EC 2.7.4.6). Catalysed by nucleoside-diphosphate kinase: AGABI2DRAFT_190737.
* Deoxycytidine => Deoxyuridine. Deoxycytidine + H2O <=> Deoxyuridine + Ammonia (R02485, EC 3.5.4.5). Catalysed by cytidine deaminase: AGABI2DRAFT_205453 (AGABI2DRAFT205453).
* Cytidine => CMP. GTP + Cytidine <=> GDP + CMP (R00517, EC 2.7.1.48). Catalysed by uridine kinase: AGABI2DRAFT_201684.
* Cytidine => CMP. dATP + Cytidine <=> dADP + CMP (R01548). Catalysed by uridine kinase: AGABI2DRAFT_201684.
* Cytidine => Uridine. Cytidine + H2O <=> Uridine + Ammonia (R01878, EC 3.5.4.5). Catalysed by cytidine deaminase: AGABI2DRAFT_205453.
* Cytidine => CMP. dGTP + Cytidine <=> dGDP + CMP (R02091). Catalysed by uridine kinase: AGABI2DRAFT_201684.
* Cytidine => CMP. dCTP + Cytidine <=> dCDP + CMP (R02371). Catalysed by uridine kinase: AGABI2DRAFT_201684.
* Cytidine => CMP. dUTP + Cytidine <=> dUDP + CMP (R02372). Catalysed by uridine kinase: AGABI2DRAFT_201684.
* CTP => CDP. CTP + H2O <=> CDP + Orthophosphate (R00569, EC 3.6.1.5). Catalysed by Golgi apyrase: AGABI2DRAFT_182942.
* Pseudouridine => Pseudouridine 5'-phosphate. ATP + Pseudouridine <=> ADP + Pseudouridine 5'-phosphate (R03315, EC 2.7.1.83). Catalysed by pseudouridylate synthase / pseudouridine kinase: AGABI2DRAFT_189568.
* 3'-UMP => Uridine. 3'-UMP + H2O <=> Uridine + Orthophosphate (R01877, EC 3.1.3.6). Catalysed by 5'/3'-nucleotidase: AGABI2DRAFT_193599, AGABI2DRAFT_227511.
* 3'-CMP => Cytidine. 3'-CMP + H2O <=> Cytidine + Orthophosphate (R02370, EC 3.1.3.6). Catalysed by 5'/3'-nucleotidase: AGABI2DRAFT_193599, AGABI2DRAFT_227511.

Compounds on the reference map, across all species:
UDP; DNA; RNA; CMP; CTP; L-Glutamine; UTP; Urea; beta-Alanine; UMP; Uracil; CDP; 5-Phospho-alpha-D-ribose 1-diphosphate; Carbamoyl phosphate; Thymine; Thymidine; 3-Oxopropanoate; dCMP; Orotate; Uridine; (S)-Dihydroorotate; dTDP; dTMP; dUMP; Cytosine; Malonate; 5,6-Dihydrouracil; N-Carbamoyl-L-aspartate; dCTP; dTTP; dUTP; Cytidine; Deoxyuridine; 2-Deoxy-D-ribose 1-phosphate; dCDP; Barbiturate; Deoxycytidine; 3',5'-Cyclic CMP; 3-Hydroxypropanoate; Orotidine 5'-phosphate; Pseudouridine 5'-phosphate; (R)-3-Amino-2-methylpropanoate; dUDP; 3'-UMP; Carbamate; Pseudouridine; Methylmalonate; 2',3'-Cyclic CMP; 2',3'-Cyclic UMP; 5-Methylcytosine; 3-Ureidopropionate; 5-Hydroxymethyldeoxycytidylate; 5-Methylbarbiturate; 3'-CMP; P1,P4-Bis(5'-uridyl) tetraphosphate; 2'-Deoxy-5-hydroxymethylcytidine-5'-diphosphate; 2'-Deoxy-5-hydroxymethylcytidine-5'-triphosphate; 3-Oxo-3-ureidopropanoate; (Z)-3-Ureidoacrylate peracid; (Z)-3-Peroxyaminoacrylate; Aminoacrylate; Ureidoacrylate; 3-Oxo-3-ureidoisobutyrate; (R)-5,6-Dihydrothymine; (R)-3-Ureidoisobutyrate; 3',5'-Cyclic UMP

Modules complete in this genome:
* De novo pyrimidine biosynthesis, glutamine (+ PRPP) => UMP (M00051)
* Pyrimidine ribonucleotide biosynthesis, UMP => UDP/UTP,CDP/CTP (M00052)
* Deoxyribonucleotide biosynthesis, ADP/GDP/CDP/UDP => dATP/dGTP/dCTP/dUTP (M00053)
* Pyrimidine deoxyribonucleotide biosynthesis, UDP => dTTP (M00938)

Related pathways:
* Pentose phosphate pathway; Arginine biosynthesis; Alanine, aspartate and glutamate metabolism; Valine, leucine and isoleucine degradation; beta-Alanine metabolism
